One subsystem of AGORA2 Enterococcus faecalis B56765, a genome-scale metabolic model of Enterococcus faecalis B56765, version 2.01: 4 reactions and 6 genes.

- Citrate => Acetate + Oxaloacetate in the cytosol. Citrate Lyase (EC 4.1.3.6), encoded by Q97_RS19255 or Q97_RS19250 or Q97_RS19260.
- L-malate + NAD+ <=> H+ + NADH + Oxaloacetate in the cytosol. Malate Dehydrogenase (EC 1.1.1.299, 1.1.1.37), encoded by 1151188.3.2034_38.peg or 1151188.3.3169_38.peg.
- Fumarate + Ubiquinol-8 => Ubiquinone-8 + Succinate in the cytosol. fumarate reductase (EC 1.3.99.1), no gene assigned.
- FAD + Succinate <=> FADH2 + Fumarate in the cytosol. succinate dehydrogenase (EC 1.3.5.2), encoded by Q97_RS06220.

Subsystem: Citric acid cycle